ATP-driven transport in an organism or community that the file does not name
Subsystem of SRR9206042.asm1 (Gibbons-Lab/2021_microbiome_course_data), a genome-scale metabolic model of an organism or community that the file does not name. It holds 10 reactions and 4 genes.
The model file names no subsystems; reactions are grouped by the subsystem or pathway that their identifiers have in BiGG, VMH, KEGG or MetaCyc, so a group may be only a fragment of its pathway.

1. L-arginine transport via ABC system, EC 3.6.3.21
   L-Arginine [extracellular space] + ATP [cytosol] + H2O [cytosol] → ADP [cytosol] + L-Arginine [cytosol] + H+ [cytosol] + Phosphate [cytosol]
   Genes: k141_32_9 or k141_44_493

2. L-asparagine transport via ABC system
   L-Asparagine [extracellular space] + ATP [cytosol] + H2O [cytosol] → ADP [cytosol] + L-Asparagine [cytosol] + H+ [cytosol] + Phosphate [cytosol]
   Genes: k141_32_9 or k141_44_493

3. Glycine transport via ABC system
   ATP [cytosol] + Glycine [extracellular space] + H2O [cytosol] → ADP [cytosol] + Glycine [cytosol] + H+ [cytosol] + Phosphate [cytosol]
   Genes: k141_32_9 or k141_44_493

4. L-lysine transport via ABC system, EC 3.6.3.21
   ATP [cytosol] + H2O [cytosol] + L-Lysine [extracellular space] → ADP [cytosol] + H+ [cytosol] + L-Lysine [cytosol] + Phosphate [cytosol]
   Genes: k141_32_9 or k141_44_493

5. NAabc
   ATP [cytosol] + H2O [cytosol] + Sodium [extracellular space] → ADP [cytosol] + H+ [cytosol] + Sodium [cytosol] + Phosphate [cytosol]
   Genes: k141_32_78

6. PHEabc
   ATP [cytosol] + H2O [cytosol] + L-Phenylalanine [extracellular space] → ADP [cytosol] + H+ [cytosol] + L-Phenylalanine [cytosol] + Phosphate [cytosol]
   Genes: k141_32_9 or k141_44_493

7. L-serine transport via ABC system
   ATP [cytosol] + H2O [cytosol] + L-Serine [extracellular space] → ADP [cytosol] + H+ [cytosol] + Phosphate [cytosol] + L-Serine [cytosol]
   Genes: k141_32_9 or k141_44_493

8. L-threonine transport via ABC system
   ATP [cytosol] + H2O [cytosol] + L-Threonine [extracellular space] → ADP [cytosol] + H+ [cytosol] + Phosphate [cytosol] + L-Threonine [cytosol]
   Genes: k141_12_19 or k141_32_9 or k141_44_493

9. TRPabc
   ATP [cytosol] + H2O [cytosol] + L-Tryptophan [extracellular space] → ADP [cytosol] + H+ [cytosol] + Phosphate [cytosol] + L-Tryptophan [cytosol]
   Genes: k141_32_9 or k141_44_493

10. TYRabc
   ATP [cytosol] + H2O [cytosol] + L-Tyrosine [extracellular space] → ADP [cytosol] + H+ [cytosol] + Phosphate [cytosol] + L-Tyrosine [cytosol]
   Genes: k141_32_9 or k141_44_493